Aminosugar metabolism in Acinetobacter baumannii AB 1766 8
Subsystem of AGORA2 Acinetobacter baumannii AB 1766 8, a genome-scale metabolic model of Acinetobacter baumannii AB 1766 8, version 2.01. It holds 9 reactions and 10 genes.

- D-Fructose 6-phosphate + L-glutamine => D-Glucosamine 6-phosphate + L-glutamate in the cytosol. Glutamine-Fructose-6-Phosphate Transaminase (EC 2.6.1.16), encoded by 1221251.3.2135.peg.
- N-Acetyl-D-glucosamine 1-phosphate + H+ + UTP => Diphosphate + UDP-N-acetyl-alpha-D-glucosamine(2-) in the cytosol. UDP-N-Acetylglucosamine Diphosphorylase (EC 2.7.7.23), encoded by 1221251.3.2136_5_4.peg.
- UDP-N-acetyl-alpha-D-glucosamine(2-) <=> UDP-N-acetyl-D-mannosamine in the cytosol. UDP-N-acetylglucosamine 2-epimerase (EC 5.1.3.14), encoded by B747_RS0119030.
- H2O + UDP-N-acetyl-alpha-D-glucosamine(2-) <=> N-acetyl-D-mannosamine + H+ + UDP in the cytosol. UDP-N-acetyl-D-glucosamine 2-epimerase (Hydrolysis) (EC 3.2.1.183, 5.1.3.14, 5.1.3.7), encoded by B747_RS0119030.
- N-acetyl-D-mannosamine + H2O + Phosphoenolpyruvate => N-acetylneuraminate + phosphate in the cytosol. N-acetylneuraminate synthase (EC 2.5.1.56, 4.1.3.19), encoded by B747_RS0116665.
- N-acetylneuraminate + CTP => CMP-N-acetyl-beta-neuraminate(2-) + Diphosphate in the cytosol. CMP Sialic Acid Synthase (EC 2.7.7.43), encoded by B747_RS0116650 or B747_RS0116655.
- UDP-N-acetyl-alpha-D-glucosamine(2-) <=> UDP-N-acetyl-D-galactosamine(2-) in the cytosol. UDP-N-Acetylglucosamine 4-Epimerase (EC 5.1.3.7), encoded by B747_RS0101925 or B747_RS0105360.
- (R)-3-Hydroxytetradecanoyl-[acyl-carrier protein] + UDP-N-acetyl-alpha-D-glucosamine(2-) <=> acyl carrier protein + UDP-3-O-(3-hydroxytetradecanoyl)-N-acetylglucosamine in the cytosol. UDP-N-acetylglucosamine acyltransferase (EC 2.3.1.129), encoded by B747_RS0113845.
- Phosphoenolpyruvate + UDP-N-acetyl-alpha-D-glucosamine(2-) <=> phosphate + UDP-N-acetyl-3-O-(1-carboxyvinyl)-D-glucosamine in the cytosol. UDP-N-acetylglucosamine 1-carboxyvinyltransferase (EC 2.5.1.7), encoded by B747_RS0115155.

Genes: B747_RS0116665, B747_RS0116650, B747_RS0116655, 1221251.3.2135.peg, B747_RS0119030, B747_RS0101925, B747_RS0105360, B747_RS0113845, B747_RS0115155, 1221251.3.2136_5_4.peg